Aliivibrio_sp_A21_bc65_testmultiplegenomes (TheMEMOLab/SalmonMicrobialGenomeAtlas_SMGA): Fatty acid oxidation
Organism: an organism or community that the file does not name
22 reactions and 11 genes.

- 2-Acyl-sn-glycero-3-phosphoethanolamine (n-C18:1) + ATP + octadecenoate (n-C18:1) → AMP + phosphatidylethanolamine (dioctadec-11-enoyl, n-C18:1) + Diphosphate in the cytosol. 2-acyl-glycerophospho-ethanolamine acyltransferase (n-C18:1), encoded by Aliivibrio_sp._A21_bc65__testmultiplegenomes.RAST.CDS.334.
- 2-Acyl-sn-glycero-3-phosphoglycerol (n-C16:1) + ATP + Hexadecenoate (n-C16:1) → AMP + Phosphatidylglycerol (dihexadec-9-enoyl, n-C16:1) + Diphosphate in the cytosol. 2-acyl-glycerophospho-glycerol acyltransferase (n-C16:1), encoded by Aliivibrio_sp._A21_bc65__testmultiplegenomes.RAST.CDS.334.
- 2-Acyl-sn-glycero-3-phosphoglycerol (n-C18:1) + ATP + octadecenoate (n-C18:1) → AMP + Phosphatidylglycerol (dioctadec-11-enoyl, n-C18:1) + Diphosphate in the cytosol. 2-acyl-glycerophospho-glycerol acyltransferase (n-C18:1), encoded by Aliivibrio_sp._A21_bc65__testmultiplegenomes.RAST.CDS.334.
- Acetyl-CoA + Butanoyl-CoA ⇌ 3-Oxohexanoyl-CoA + Coenzyme A in the cytosol. acetyl-CoA C-acyltransferase (butanoyl-CoA) (r) (EC 2.3.1.16, 2.3.1.9), encoded by Aliivibrio_sp._A21_bc65__testmultiplegenomes.RAST.CDS.174 or Aliivibrio_sp._A21_bc65__testmultiplegenomes.RAST.CDS.2226.
- Acetyl-CoA + Hexanoyl-CoA (n-C6:0CoA) ⇌ 3-Oxooctanoyl-CoA + Coenzyme A in the cytosol. acetyl-CoA C-acyltransferase (hexanoyl-CoA) (r) (EC 2.3.1.9), encoded by Aliivibrio_sp._A21_bc65__testmultiplegenomes.RAST.CDS.174 or Aliivibrio_sp._A21_bc65__testmultiplegenomes.RAST.CDS.2226.
- Acetyl-CoA + Octanoyl-CoA (n-C8:0CoA) ⇌ 3-Oxodecanoyl-CoA + Coenzyme A in the cytosol. acetyl-CoA C-acyltransferase (octanoyl-CoA) (r) (EC 2.3.1.16, 2.3.1.9), encoded by (Aliivibrio_sp._A21_bc65__testmultiplegenomes.RAST.CDS.174 or Aliivibrio_sp._A21_bc65__testmultiplegenomes.RAST.CDS.2226) or (Aliivibrio_sp._A21_bc65__testmultiplegenomes.RAST.CDS.2226 or Aliivibrio_sp._A21_bc65__testmultiplegenomes.RAST.CDS.174).
- Acetyl-CoA + Decanoyl-CoA (n-C10:0CoA) ⇌ 3-Oxododecanoyl-CoA + Coenzyme A in the cytosol. acetyl-CoA C-acyltransferase (decanoyl-CoA) (r) (EC 2.3.1.9), encoded by (Aliivibrio_sp._A21_bc65__testmultiplegenomes.RAST.CDS.174 or Aliivibrio_sp._A21_bc65__testmultiplegenomes.RAST.CDS.2226) or (Aliivibrio_sp._A21_bc65__testmultiplegenomes.RAST.CDS.2226 or Aliivibrio_sp._A21_bc65__testmultiplegenomes.RAST.CDS.174).
- Acetyl-CoA + Dodecanoyl-CoA (n-C12:0CoA) ⇌ 3-Oxotetradecanoyl-CoA + Coenzyme A in the cytosol. acetyl-CoA C-acyltransferase (dodecanoyl-CoA) (r) (EC 2.3.1.16, 2.3.1.9), encoded by (Aliivibrio_sp._A21_bc65__testmultiplegenomes.RAST.CDS.174 or Aliivibrio_sp._A21_bc65__testmultiplegenomes.RAST.CDS.2226) or (Aliivibrio_sp._A21_bc65__testmultiplegenomes.RAST.CDS.174 or Aliivibrio_sp._A21_bc65__testmultiplegenomes.RAST.CDS.2226).
- Acetyl-CoA + Tetradecanoyl-CoA (n-C14:0CoA) ⇌ 3-oxopalmitoyl-CoA(4-) + Coenzyme A in the cytosol. acetyl-CoA C-acyltransferase (tetradecanoyl-CoA) (r) (EC 2.3.1.155, 2.3.1.16, 2.3.1.9), encoded by Aliivibrio_sp._A21_bc65__testmultiplegenomes.RAST.CDS.2226 or Aliivibrio_sp._A21_bc65__testmultiplegenomes.RAST.CDS.174.
- Acetyl-CoA + ATP + Bicarbonate → ADP + proton + Malonyl-CoA + hydrogenphosphate in the cytosol. Acetyl Coenzyme A Carboxylase (EC 6.4.1.2), encoded by Aliivibrio_sp._A21_bc65__testmultiplegenomes.RAST.CDS.2857 or Aliivibrio_sp._A21_bc65__testmultiplegenomes.RAST.CDS.307.
- acyl carrier protein + Malonyl-CoA ⇌ Coenzyme A + Malonyl-[acyl-carrier protein] in the cytosol. Malonyl Coenzyme A-Acp Transacylase (EC 2.3.1.-, 2.3.1.0, 2.3.1.39), encoded by (Aliivibrio_sp._A21_bc65__testmultiplegenomes.RAST.CDS.283 or Aliivibrio_sp._A21_bc65__testmultiplegenomes.RAST.CDS.1306 or Aliivibrio_sp._A21_bc65__testmultiplegenomes.RAST.CDS.251 or Aliivibrio_sp._A21_bc65__testmultiplegenomes.RAST.CDS.1305) or Aliivibrio_sp._A21_bc65__testmultiplegenomes.RAST.CDS.249.
- acyl carrier protein + Acetyl-CoA ⇌ Acetyl-ACP + Coenzyme A in the cytosol. Acetyl Coenzyme A Acp Transacylase (EC 2.3.1.-, 2.3.1.179, 2.3.1.180), encoded by Aliivibrio_sp._A21_bc65__testmultiplegenomes.RAST.CDS.283 or Aliivibrio_sp._A21_bc65__testmultiplegenomes.RAST.CDS.251 or Aliivibrio_sp._A21_bc65__testmultiplegenomes.RAST.CDS.1305 or Aliivibrio_sp._A21_bc65__testmultiplegenomes.RAST.CDS.1306.
- Dodecanoyl-CoA (n-C12:0CoA) + Water → Coenzyme A + laurate + proton in the cytosol. fatty-acid-CoA thioesterase (dodecanoate) (EC 3.1.2.2), encoded by Aliivibrio_sp._A21_bc65__testmultiplegenomes.RAST.CDS.476.
- Water + Tetradecenoyl-CoA (n-C14:1CoA) → Coenzyme A + proton + tetradecenoate (n-C14:1) in the cytosol. fatty-acid-CoA thioesterase (tetradecenoate), encoded by Aliivibrio_sp._A21_bc65__testmultiplegenomes.RAST.CDS.476.
- 2-Acyl-sn-glycero-3-phosphoethanolamine (n-C14:1) + ATP + tetradecenoate (n-C14:1) → AMP + phosphatidylethanolamine (ditetradec-7-enoyl, n-C14:1) + Diphosphate in the cytosol. 2-acyl-glycerophospho-ethanolamine acyltransferase (n-C14:1), encoded by Aliivibrio_sp._A21_bc65__testmultiplegenomes.RAST.CDS.334.
- Water + Palmitoyl-CoA (n-C16:0CoA) → Coenzyme A + proton + Hexadecanoate (n-C16:0) in the cytosol. fatty-acid-CoA thioesterase (hexadecanoate) (EC 3.1.2.2, 3.1.2.22), encoded by Aliivibrio_sp._A21_bc65__testmultiplegenomes.RAST.CDS.476.
- 2-Acyl-sn-glycero-3-phosphoethanolamine (n-C16:0) + ATP + Hexadecanoate (n-C16:0) → AMP + phosphatidylethanolamine (dihexadecanoyl, n-C16:0) + Diphosphate in the cytosol. 2-acyl-glycerophospho-ethanolamine acyltransferase (n-C16:0) (EC 2.3.1.40), encoded by Aliivibrio_sp._A21_bc65__testmultiplegenomes.RAST.CDS.334.
- 2-Acyl-sn-glycero-3-phosphoglycerol (n-C16:0) + ATP + Hexadecanoate (n-C16:0) → AMP + Phosphatidylglycerol (dihexadecanoyl, n-C16:0) + Diphosphate in the cytosol. 2-acyl-glycerophospho-glycerol acyltransferase (n-C16:0), encoded by Aliivibrio_sp._A21_bc65__testmultiplegenomes.RAST.CDS.334.
- Water + Stearoyl-CoA (n-C18:0CoA) → Coenzyme A + proton + octadecanoate (n-C18:0) in the cytosol. fatty-acid-CoA thioesterase (octadecanoate) (EC 3.1.2.2), encoded by Aliivibrio_sp._A21_bc65__testmultiplegenomes.RAST.CDS.476.
- 2-Acyl-sn-glycero-3-phosphoethanolamine (n-C18:0) + ATP + octadecanoate (n-C18:0) → AMP + phosphatidylethanolamine (dioctadecanoyl, n-C18:0) + Diphosphate in the cytosol. 2-acyl-glycerophospho-ethanolamine acyltransferase (n-C18:0) (EC 2.3.1.40), encoded by Aliivibrio_sp._A21_bc65__testmultiplegenomes.RAST.CDS.334.
- 2-Acyl-sn-glycero-3-phosphoglycerol (n-C18:0) + ATP + octadecanoate (n-C18:0) → AMP + Phosphatidylglycerol (dioctadecanoyl, n-C18:0) + Diphosphate in the cytosol. 2-acyl-glycerophospho-glycerol acyltransferase (n-C18:0), encoded by Aliivibrio_sp._A21_bc65__testmultiplegenomes.RAST.CDS.334.
- Water + Tetradecanoyl-CoA (n-C14:0CoA) → Coenzyme A + proton + tetradecanoate (n-C14:0) in the cytosol. fatty-acid-CoA thioesterase (tetradecanoate), encoded by Aliivibrio_sp._A21_bc65__testmultiplegenomes.RAST.CDS.476.